Lactobacillus reuteri DSM 20016 (Tjmoutinho/Lactobacillus), a genome-scale metabolic model of Limosilactobacillus reuteri subsp. reuteri JCM 1112 = DSM 20016: subsystems with one or two reactions
The model file names no subsystems; reactions are grouped by the subsystem or pathway that their identifiers have in BiGG, VMH, KEGG or MetaCyc, so a group may be only a fragment of its pathway.

- H2O + LacCer <=> Galactose + Glucocerebroside in the cytosol. beta-D-Galactosyl-1,4-beta-D-glucosylceramide galactohydrolase (EC 3.2.1.23), encoded by 557436_._17_._peg_._1191.
- H2O + LacCer <=> beta D-Galactose + Glucocerebroside in the cytosol. beta-D-Galactosyl-1,4-beta-D-glucosylceramide galactohydrolase (EC 3.2.1.23), encoded by 557436_._17_._peg_._1191.
Subsystem: Sphingolipid metabolism

- H2O + Isochorismate => Pyruvate + 2,3-Dihydroxy-2,3-dihydrobenzoate in the cytosol. Isochorismate pyruvate-hydrolase (EC 3.3.2.1), encoded by 557436_._17_._peg_._1752.
Subsystem: Biosynthesis of siderophore group nonribosomal peptides

- S-Ribosylhomocysteine => Homocysteine + 4-5-dihydroxy-2-3-pentanedione in the cytosol. S-ribosylhomocysteine lyase (EC 4.4.1.21), encoded by 557436_._17_._peg_._1622.
Subsystem: S-adenosyl-L-methionine cycle I

- ATP + D-fructose-6-phosphate <=> ADP + H+ + D-fructose-1,6-bisphosphate in the cytosol. ATP:D-fructose-6-phosphate 1-phosphotransferase (EC 2.7.1.11), encoded by 557436_._17_._peg_._125 or 557436_._17_._peg_._575.
- D-fructose-1,6-bisphosphate <=> Glycerone-phosphate + Glyceraldehyde3-phosphate in the cytosol. D-fructose-1,6-bisphosphate D-glyceraldehyde-3-phosphate-lyase (glycerone-phosphate-forming) (EC 4.1.2.13), encoded by 557436_._17_._peg_._1291.
Subsystem: Methane metabolism

- H2O + 2-Hydroxy-6-oxo-octa-2,4-dienoate <=> H+ + Propionate + Oxopent-4-enoate in the cytosol. 2-Hydroxy-6-oxo-octa-2,4-dienoate acylhydrolase (EC 3.7.1.-), encoded by 557436_._17_._peg_._637.
Subsystem: Ethylbenzene degradation

- H2O + PPi => 2 Phosphate + H+ in the cytosol. diphosphate phosphohydrolase (EC 3.6.1.1), encoded by 557436_._17_._peg_._443.
Subsystem: (aminomethyl)phosphonate degradation

- H2O + NAD + D-Erythrose4-phosphate => NADH + 2 H+ + 4-Phosphoerythronate in the cytosol. D-erythrose 4-phosphate:NAD+ oxidoreductase (EC 1.2.1.72), encoded by 557436_._17_._peg_._1741.
- L-Glutamine + Glyceraldehyde3-phosphate + D-Ribulose5-phosphate => 3 H2O + Phosphate + Pyridoxal phosphate + L-Glutamate + H+ in the cytosol. Pyridoxal 5-phosphate synthase, no gene assigned.
Subsystem: Vitamin B6 metabolism

- Indoleglycerol phosphate <=> Glyceraldehyde3-phosphate + indol in the cytosol. (1S,2R)-1-C-(indol-3-yl)glycerol 3-phosphate D-glyceraldehyde-3-phosphate-lyase (EC 4.1.2.8, 4.2.1.20), encoded by 557436_._17_._peg_._623.
- L-Serine + indol => H2O + L-Tryptophan in the cytosol. L-serine hydro-lyase (adding indole; L-tryptophan-forming) (EC 4.2.1.122, 4.2.1.20), encoded by 557436_._17_._peg_._623.
Subsystem: Phenylalanine, tyrosine and tryptophan biosynthesis

- CTP + Ciliatine <=> PPi + H+ + CMPciliatine in the cytosol. CTP:ethanolamine-phosphate cytidylyltransferase (EC 2.7.7.14), encoded by 557436_._17_._peg_._103.
Subsystem: Phosphonate and phosphinate metabolism

- D-Mucic acid => H2O + 5-Dehydro-4-deoxy-D-glucarate in the cytosol. galactarate hydro-lyase (5-dehydro-4-deoxy-D-glucarate-forming) (EC 4.2.1.42), encoded by 557436_._17_._peg_._1250.
- Phosphate + H+ + GDP-L-galactose <=> GDP + L-Galactose 1-phosphate in the cytosol. rxn07493 (EC 2.7.7.-, 2.7.7.69), encoded by 557436_._17_._peg_._461.
Subsystem: Ascorbate and aldarate metabolism

- ATP + Acetate <=> ADP + Acetylphosphate in the cytosol. ATP:acetate phosphotransferase (EC 2.7.2.1, 2.7.2.15), encoded by 557436_._17_._peg_._1040 or 557436_._17_._peg_._1840.
- Phosphate + Acetyl-CoA <=> CoA + Acetylphosphate in the cytosol. acetyl-CoA:phosphate acetyltransferase (EC 2.3.1.8), encoded by 557436_._17_._peg_._824.
Subsystem: Taurine and hypotaurine metabolism

- H2O + NAD + beta-Alanopine <=> NADH + Pyruvate + H+ + beta-Alanine in the cytosol. N-(D-1-carboxyethyl)-beta-alanine:NAD+ oxidoreductase (beta-alanine-forming) (EC 1.5.1.26), encoded by 557436_._17_._peg_._458.
Subsystem: pyruvate fermentation to opines

- H2O + 2 H+ + Citrulline <=> CO2 + NH3 + Ornithine in the cytosol. L-Citrulline N5-carbamoyldihydrolase (EC 3.5.1.20), encoded by 557436_._17_._peg_._1017.
Subsystem: L-proline biosynthesis II (from arginine)

- S-Adenosyl-L-methionine + Cycloartenol <=> S-Adenosyl-homocysteine + H+ + 24-Methylenecycloartanol in the cytosol. rxn07312 (EC 2.1.1.41), encoded by 557436_._17_._peg_._459.
- S-Adenosyl-L-methionine + Zymosterol <=> S-Adenosyl-homocysteine + H+ + Fecosterol in the cytosol. S-Adenosyl-L-methionine:zymosterol C-methyltransferase (EC 2.1.1.41), encoded by 557436_._17_._peg_._459.
Subsystem: Steroid biosynthesis

- 2 Sucrose <=> D-Glucose + 1F-beta-D-Fructosylsucrose in the cytosol. sucrose:sucrose 1'-beta-D-fructosyltransferase (EC 2.4.1.99), encoded by 557436_._17_._peg_._1493 or 557436_._17_._peg_._1929.
Subsystem: fructan biosynthesis

- Glycerol [cytosol] <=> Glycerol [extracellular]. glycerol transport in/out via diffusion reversible, encoded by 557436_._17_._peg_._1059.
Subsystem: glycerol degradation I

- ATP + Dephospho-CoA <=> Adenine + 2'-(5''-triphosphoribosyl)-3'-dephospho-CoA in the cytosol. ATP:3'-dephospho-CoA 5-triphosphoribosyltransferase (EC 2.4.2.52, 2.7.8.25), encoded by 557436_._17_._peg_._852.
Subsystem: citrate lyase activation

- L-Arginine + Glyceraldehyde3-phosphate <=> Phosphate + H+ + L-N2-(2-Carboxyethyl)arginine in the cytosol. rxn03762 (EC 2.5.1.66), encoded by 557436_._17_._peg_._1297 or 557436_._17_._peg_._838.
Subsystem: Clavulanic acid biosynthesis

- Sedoheptulose 1,7-bisphosphate <=> Glycerone-phosphate + D-Erythrose4-phosphate in the cytosol. Sedoheptulose 1,7-bisphosphate D-glyceraldehyde-3-phosphate-lyase (EC 4.1.2.-, 4.1.2.13), encoded by 557436_._17_._peg_._1291.
- Phosphate + D-fructose-6-phosphate => H2O + Acetylphosphate + D-Erythrose4-phosphate in the cytosol. D-fructose-6-phosphate D-erythrose-4-phosphate-lyase (adding phosphate; acetyl-phosphate-forming) (EC 4.1.2.22), encoded by 557436_._17_._peg_._608.
Subsystem: Carbon fixation in photosynthetic organisms

- H2O + Benzamide => NH3 + Benzoate in the cytosol. Acylamide aminohydrolase (EC 3.5.1.4), encoded by 557436_._17_._peg_._1465.
- H2O + Dihydrophloroglucinol <=> H+ + 3-Hydroxy-5-oxohexanoate in the cytosol. rxn07622 (EC 3.7.1.-), encoded by 557436_._17_._peg_._637.
Subsystem: Aminobenzoate degradation

- NADP + 3-Hydroxybutanoyl-CoA <=> NADPH + 2 H+ + Acetoacetyl-CoA in the cytosol. (S)-3-Hydroxybutanoyl-CoA:NADP+ oxidoreductase (EC 1.1.1.157, 1.1.1.36), encoded by 557436_._17_._peg_._277.
Subsystem: acetyl-CoA fermentation to butanoate II

- H2O + Acetyl-CoA + Acetoacetyl-CoA => CoA + H+ + HMG-CoA in the cytosol. acetyl-CoA:acetoacetyl-CoA C-acetyltransferase (thioester-hydrolysing, carboxymethyl-forming) (EC 2.3.3.10, 4.1.3.5), encoded by 557436_._17_._peg_._749.
Subsystem: Synthesis and degradation of ketone bodies

- D-Glucose [extracellular] + H+ [extracellular] <=> D-Glucose [cytosol] + H+ [cytosol]. D-glucose transport in via proton symport, encoded by 557436_._17_._peg_._816.
Subsystem: 1,3-propanediol biosynthesis (engineered)

- CMP + 2 H+ + Plasmenylethanolamine <=> CDPethanolamine + 1-Alkenyl-2-acylglycerol in the cytosol. rxn07261 (EC 2.7.8.1), encoded by 557436_._17_._peg_._660.
- CDPethanolamine + 1-Alkyl-2-acylglycerol <=> CMP + 2 H+ + 1-Alkyl-2-acylglycerophosphoethanolamine in the cytosol. CDPethanolamine:1-alkyl-2-acylglycerol ethanolaminephosphotransferase (EC 2.7.8.1), encoded by 557436_._17_._peg_._660.
Subsystem: Ether lipid metabolism

- ATP + Lipoate <=> PPi + Lipoyl-AMP in the cytosol. ATP:lipoate adenylyltransferase (EC 2.7.7.63), encoded by 557436_._17_._peg_._205.
Subsystem: Lipoic acid metabolism

- S-Adenosyl-L-methionine + Tyramine <=> S-Adenosyl-homocysteine + H+ + N-Methyltyramine in the cytosol. S-Adenosyl-L-methionine:tyramine N-methyltransferase (EC 2.1.1.27), encoded by 557436_._17_._peg_._640.
- NAD + 3,4-Dihydroxyphenylethyleneglycol <=> NADH + H+ + 3,4-Dihydroxymandelaldehyde in the cytosol. 3,4-Dihydroxyphenylethyleneglycol:NAD+ oxidoreductase (EC 1.1.1.1), encoded by 557436_._17_._peg_._127 or 557436_._17_._peg_._1348 or 557436_._17_._peg_._1625 or 557436_._17_._peg_._1890.
Subsystem: Tyrosine metabolism

- UDP-galactose + Undecaprenylphosphate <=> UMP + alpha-D-Galactosyl-diphosphoundecaprenol in the cytosol. UDP galactose:undecaprenyl-phosphate galactose phosphotransferase (EC 2.7.8.6), encoded by 557436_._17_._peg_._769.
Subsystem: succinoglycan biosynthesis

- H2O + 6-Oxo-2-hydroxy-7-(4'-chlorophenyl)-3,8,8-trichloroocta-2E,4E,7E- trienoate <=> H+ + 2-(4'-Chlorophenyl)-3,3-dichloropropenoate + 2-Hydroxy-3-chloropenta-2,4-dienoate in the cytosol. rxn06905 (EC 3.7.1.-), encoded by 557436_._17_._peg_._637.
Subsystem: DDT degradation

- NAD + trans-3-Chloro-2-propene-1-ol <=> NADH + H+ + 3-Chloroallyl aldehyde in the cytosol. trans-3-Chloro-2-propene-1-ol:NAD+ oxidoreductase (EC 1.1.1.1), encoded by 557436_._17_._peg_._127 or 557436_._17_._peg_._1348 or 557436_._17_._peg_._1625 or 557436_._17_._peg_._1890.
- NAD + cis-3-Chloro-2-propene-1-ol <=> NADH + H+ + cis-3-Chloroallyl aldehyde in the cytosol. cis-3-Chloro-2-propene-1-ol:NAD+ oxidoreductase (EC 1.1.1.1), encoded by 557436_._17_._peg_._127 or 557436_._17_._peg_._1348 or 557436_._17_._peg_._1625 or 557436_._17_._peg_._1890.
Subsystem: Chloroalkane and chloroalkene degradation

- S-Adenosyl-L-methionine + Apigenin <=> S-Adenosyl-homocysteine + H+ + Acacetin in the cytosol. S-Adenosyl-L-methionine:5,7,4'-trihydroxyflavone 4'-O-methyltransferase (EC 2.1.1.75), encoded by 557436_._17_._peg_._304.
Subsystem: Flavone and flavonol biosynthesis

- Isopentenyldiphosphate + Farnesyldiphosphate => PPi + H+ + trans,trans,cis-Geranylgeranyl diphosphate in the cytosol. Farnesyl diphosphate:Isopentenyl diphosphate farnesyl cistransferase (EC 2.5.1.-), encoded by 557436_._17_._peg_._565.
Subsystem: rubber biosynthesis

- beta-Alanyl-CoA <=> NH3 + Acrylyl-CoA in the cytosol. beta-alanyl-CoA ammonia-lyase (acryloyl-CoA-forming) (EC 4.3.1.6), encoded by 557436_._17_._peg_._1019.
Subsystem: beta-Alanine metabolism

- H2O + NADP + Nitrite <=> NADPH + H+ + Nitrate in the cytosol. nitrite:NADP+ oxidoreductase (EC 1.7.1.2, 1.7.1.3), encoded by 557436_._17_._peg_._1420.
Subsystem: Nitrogen metabolism

- DMAPP + Leachianone G <=> PPi + H+ + Sophoraflavanone G in the cytosol. dimethylallyl-diphosphate:leachianone-G 2''-dimethylallyltransferase (EC 2.5.1.71), encoded by 557436_._17_._peg_._71.
Subsystem: sophoraflavanone G biosynthesis

- NAD + 6-Phospho-D-gluconate <=> NADH + CO2 + D-Ribulose5-phosphate in the cytosol. rxn11040 (EC 1.1.1.343, 1.1.1.44), encoded by 557436_._17_._peg_._1073.
Subsystem: heterolactic fermentation

- ADP [cytosol] + Phosphate [cytosol] + 4 H+ [extracellular] <=> H2O [cytosol] + ATP [cytosol] + 3 H+ [cytosol]. F(1)-ATPase (EC 3.6.3.14, 7.1.2.2), encoded by 557436_._17_._peg_._841 and 557436_._17_._peg_._842 and 557436_._17_._peg_._843 and 557436_._17_._peg_._844.
Subsystem: ATP biosynthesis

- S-Adenosyl-L-methionine + UroporphyrinogenIII <=> S-Adenosyl-homocysteine + H+ + Precorrin 1 in the cytosol. S-adenosyl-L-methionine:uroporphyrinogen-III C-methyltransferase (EC 2.1.1.107), encoded by 557436_._17_._peg_._634.
- S-Adenosyl-L-methionine + Precorrin 1 <=> S-Adenosyl-homocysteine + Precorrin 2 in the cytosol. S-adenosyl-L-methionine:precorrin-1 C-methyltransferase (EC 2.1.1.107), encoded by 557436_._17_._peg_._634.
Subsystem: adenosylcobalamin biosynthesis II (aerobic)

- L-Alanine <=> D-Alanine in the cytosol. alanine racemase (EC 5.1.1.1), encoded by 557436_._17_._peg_._899 or 557436_._17_._peg_._1931.
- ATP + 2 D-Alanine => ADP + Phosphate + H+ + Ala-Ala in the cytosol. D-AlanineD-Alanine ligase (ADP-forming) (EC 6.3.2.4), no gene assigned.
Subsystem: D-Alanine metabolism

- H2O + 2-Hydroxy-6-oxo-(2'-aminophenyl)-hexa-2,4-dienoate <=> H+ + Anthranilate + Oxopent-4-enoate in the cytosol. 2-Hydroxy-6-oxo-(2'-aminophenyl)-hexa-2,4-dienoate benzoylhydrolase (EC 3.7.1.-, 3.7.1.13), encoded by 557436_._17_._peg_._637.
Subsystem: Dioxin degradation

- L-Malate <=> H2O + Fumarate in the cytosol. (S)-malate hydro-lyase (fumarate-forming) (EC 4.2.1.2), encoded by 557436_._17_._peg_._1352.
Subsystem: Citrate cycle (TCA cycle)

- CTP + KDO => PPi + H+ + CMP-KDO in the cytosol. CTP:3-deoxy-D-manno-octulosonate cytidylyltransferase (EC 2.7.7.38), encoded by 557436_._17_._peg_._564.
Subsystem: Lipopolysaccharide biosynthesis

- D-Lactate + Ubiquinone-8 => Pyruvate + Ubiquinol-8 in the cytosol. D-lactate dehydrogenase (EC 1.1.-.-, 1.1.2.4, 1.1.5.-), encoded by 557436_._17_._peg_._251 or 557436_._17_._peg_._360 or 557436_._17_._peg_._614 or 557436_._17_._peg_._756.
Subsystem: superpathway of methylglyoxal degradation

- NADH + H+ + Ubiquinone-8 => NAD + Ubiquinol-8 in the cytosol. dihydronicotinamide adenine dinucleotide-coenzyme Q reductase (EC 1.6.5.2, 1.6.5.3, 1.6.5.9), encoded by 557436_._17_._peg_._1789.
Subsystem: aerobic respiration I (cytochrome c)

- H2O + 2'-Hydroxybiphenyl-2-sulfinate <=> Sulfite + 2-Biphenylol in the cytosol. 2'-hydroxybiphenyl-2-sulfinate sulfohydrolase (EC 3.13.1.3), encoded by 557436_._17_._peg_._950.
Subsystem: dibenzothiophene desulfurization

- H2O + 3-Ketolactose <=> beta-D-Glucose + 3-Keto-beta-D-galactose in the cytosol. 3-Ketolactose galactohydrolase (EC 3.2.1.23), encoded by 557436_._17_._peg_._1191.
Subsystem: lactose degradation II

- NAD + (Hydroxymethylphenyl)succinyl-CoA <=> NADH + H+ + Benzoylsuccinyl-CoA in the cytosol. (3S)-3-Hydroxyacyl-CoA:NAD+ oxidoreductase (EC 1.1.1.35), encoded by 557436_._17_._peg_._277.
Subsystem: Toluene degradation

- Violaxanthin <=> Neoxanthin in the cytosol. violaxanthin-neoxanthin isomerase (epoxide-opening) (EC 5.3.99.9), encoded by 557436_._17_._peg_._1922 or 557436_._17_._peg_._321.
- 9'-cis-Neoxanthin <=> 9-cis-Violaxanthin in the cytosol. violaxanthin-neoxanthin isomerase (epoxide-opening) (EC 5.3.99.9), encoded by 557436_._17_._peg_._1922 or 557436_._17_._peg_._321.
Subsystem: Carotenoid biosynthesis

- (Z)-Phenylacetaldehyde oxime <=> H2O + Benzyl cyanide in the cytosol. (Z)-phenylacetaldehyde-oxime hydro-lyase (EC 4.99.1.7), encoded by 557436_._17_._peg_._899.
Subsystem: Cyanoamino acid metabolism

- NADH + H+ + Chloral hydrate <=> H2O + NAD + Trichloroethanol in the cytosol. Trichloroethanol:NAD+ oxidoreductase (EC 1.1.1.1), encoded by 557436_._17_._peg_._127 or 557436_._17_._peg_._1348 or 557436_._17_._peg_._1625 or 557436_._17_._peg_._1890.
Subsystem: Metabolism of xenobiotics by cytochrome P450

- CMP-N-acetylneuraminate + GM3 <=> CMP + H+ + GD3 in the cytosol. CMP-N-acetylneuraminate:alpha-N-acetylneuraminyl-2,3-beta-D-galactoside alpha-2,8-N-acetylneuraminyltransferase (EC 2.4.99.8), encoded by 557436_._17_._peg_._47.
- H2O + GM1 <=> Galactose + GM2 in the cytosol. D-Galactosyl-N-acetyl-D-galactosaminyl-(N-acetylneuraminyl)-D- galactosyl-D-glucosylceramide galactohydrolase (EC 3.2.1.23), encoded by 557436_._17_._peg_._1191.
Subsystem: Glycosphingolipid biosynthesis - ganglio series

- Homocysteine + S-Methyl-L-methionine <=> 2 L-Methionine + H+ in the cytosol. S-methylmethionine homocysteine transmethylase (EC 2.1.1.10), encoded by 557436_._17_._peg_._1776.
Subsystem: L-methionine salvage from L-homocysteine

- ATP + DMAPP <=> PPi + H+ + Isopentenyl-ATP in the cytosol. 2-Isopentenyl-diphosphate:ATP delta2-isopentenyltransferase (EC 2.5.1.-, 2.5.1.112), encoded by 557436_._17_._peg_._588.
- ADP + DMAPP <=> PPi + H+ + Isopentenyl-ADP in the cytosol. 2-Isopentenyl-diphosphate:ADP delta2-isopentenyltransferase (EC 2.5.1.-, 2.5.1.112), encoded by 557436_._17_._peg_._588.
Subsystem: Zeatin biosynthesis

- NADPH + H+ + N2-Acetyl-L-aminoadipyl-delta-phosphate => NADP + Phosphate + N2-Acetyl-L-aminoadipate semialdehyde in the cytosol. rxn04658 (EC 1.2.1.-), encoded by 557436_._17_._peg_._690.
Subsystem: L-lysine biosynthesis V

- PRPP + 5-FU <=> PPi + 5-Fluorouridine monophosphate in the cytosol. 5-fluorouridine monophosphate:diphosphate phospho-alpha-D-ribosyl-transferase (EC 2.4.2.10), encoded by 557436_._17_._peg_._316.
- H2O + H+ + 5'-Deoxy-5-fluorocytidine <=> NH3 + Doxifluridine in the cytosol. 5'-deoxy-5-fluorocytidine aminohydrolase (EC 3.5.4.5), encoded by 557436_._17_._peg_._50.
Subsystem: Drug metabolism - other enzymes

- H2O + Acrylamide => NH3 + Acrylate in the cytosol. AMID5 (EC 3.5.1.4), encoded by 557436_._17_._peg_._1465.
Subsystem: Styrene degradation

- CO2 + 2-Oxobutyrate <=> H+ + Methyloxaloacetate in the cytosol. methyloxaloacetate carboxy-lyase (2-oxobutanoate-forming) (EC 4.1.1.3), encoded by 557436_._17_._peg_._1713.
Subsystem: C5-Branched dibasic acid metabolism

- ATP + Sedoheptulose7-phosphate <=> ADP + H+ + Sedoheptulose 1,7-bisphosphate in the cytosol. ATP:Sedoheptulose 7-phosphate 1-phosphotransferase (EC 2.7.1.11), encoded by 557436_._17_._peg_._125 or 557436_._17_._peg_._575.
Subsystem: sedoheptulose bisphosphate bypass

- NADP + D-glucose-6-phosphate <=> NADPH + H+ + 6-phospho-D-glucono-1-5-lactone in the cytosol. D-glucose-6-phosphate:NADP+ 1-oxidoreductase (EC 1.1.1.363, 1.1.1.49), encoded by 557436_._17_._peg_._1072.
Subsystem: pentose phosphate pathway (oxidative branch) I

- 3 S-Adenosyl-L-methionine <=> 4 H+ + 3 5-Methylthioadenosine + Nicotianamine in the cytosol. S-adenosyl-L-methionine:S-adenosyl-L-methionine 3-amino-3-carboxypropyltransferase (EC 2.5.1.43), encoded by 557436_._17_._peg_._1099.
Subsystem: 2'-deoxymugineic acid phytosiderophore biosynthesis

- D-Arabinonate <=> H2O + 2-Dehydro-3-deoxy-D-xylonate in the cytosol. D-Arabinonate hydro-lyase (EC 4.2.1.5), encoded by 557436_._17_._peg_._1323.
Subsystem: superpathway of pentose and pentitol degradation

- UDP-N-acetylglucosamine + Undecaprenylphosphate => UMP + Undecaprenyl diphospho N-acetyl-glucosamine in the cytosol. UDP-N-acetyl-D-glucosamine:undecaprenyl-phosphate N-acetyl-D-glucosamine phosphotransferase (EC 2.7.8.33), no gene assigned.
Subsystem: enterobacterial common antigen biosynthesis

- UDP-N-acetyl-D-mannosamine + Undecaprenyl diphospho N-acetyl-glucosamine => UDP + N-Acetyl-beta-D-mannosaminyl-1,4-N-acetyl-D- glucosaminyldiphosphoundecaprenol in the cytosol. UDP-N-acetyl-D-mannosamine:N-acetyl-beta-D-glucosaminyldiphosphoundecaprenol beta-1,4-N-acetylmannosaminyltransferase (EC 2.4.1.187), no gene assigned.
Subsystem: poly(ribitol phosphate) wall teichoic acid biosynthesis I (B. subtilis)

- NAD + CoA + 3MOP => NADH + CO2 + 2-Methylbutyryl-CoA in the cytosol. (S)-3-methyl-2-oxopentanoate:NAD+ 2-oxidoreductase (CoA-methylbutanoylating) (EC 1.2.1.-, 1.2.1.25), no gene assigned.
Subsystem: L-isoleucine degradation I